Galactose metabolism - Azoarcus sp. KH32C
KEGG pathway aza00052
Organism: Azoarcus sp. KH32C (Prokaryotes > Bacteria > Betaproteobacteria > Azoarcus)
Projected from a reference pathway through KEGG orthologs, so not all of it need apply to this organism.
Class: Metabolism > Carbohydrate metabolism

## Galactose degradation, Leloir pathway, galactose => alpha-D-glucose-1P (module M00632, partly present)
Step 1: D-Galactose <=> alpha-D-Galactose (R10619, EC 5.1.3.3). Catalysed by aldose 1-epimerase: AZKH_2718.
Step 2: alpha-D-Galactose => alpha-D-Galactose 1-phosphate. Reaction R01092. No gene is listed for this step.
Step 3: alpha-D-Galactose 1-phosphate + UDP-glucose <=> UDP-alpha-D-galactose + D-Glucose 1-phosphate. Reaction R00955. No gene is listed for this step.
Step 4: UDP-alpha-D-galactose <=> UDP-glucose. UDP-glucose <=> UDP-alpha-D-galactose (R00291, EC 5.1.3.2). Catalysed by UDP-glucose 4-epimerase: AZKH_0363, galE (AZKH_3774), galE (AZKH_3971).

## Further reactions
* D-Tagatose 6-phosphate <=> D-Tagatose 1,6-bisphosphate. D-Tagatose 6-phosphate + ATP <=> D-Tagatose 1,6-bisphosphate + ADP (R03236, EC 2.7.1.11). Catalysed by ATP-dependent phosphofructokinase / diphosphate-dependent phosphofructokinase: pfkA (AZKH_3242).
* alpha-D-Glucose <=> alpha-D-Glucose 6-phosphate. ATP + alpha-D-Glucose <=> ADP + alpha-D-Glucose 6-phosphate (R01786, EC 2.7.1.2). Catalysed by glucokinase: AZKH_2682, glk (AZKH_2689).
* Sucrose => D-Glucose + D-Fructose. Sucrose + H2O <=> D-Fructose + D-Glucose (R00801, EC 3.2.1.10, 3.2.1.20). Catalysed by oligo-1,6-glucosidase: AZKH_2679; alpha-glucosidase: AZKH_2678, palZ (AZKH_4275).
* D-Glucose 1-phosphate <=> UDP-glucose. UTP + D-Glucose 1-phosphate <=> Diphosphate + UDP-glucose (R00289, EC 2.7.7.9). Catalysed by UTP--glucose-1-phosphate uridylyltransferase: epsT (AZKH_2799); UTP---glucose-1-phosphate uridylyltransferase: AZKH_0953.
* D-Glucose 1-phosphate <=> alpha-D-Glucose 6-phosphate (R00959, EC 5.4.2.2). Catalysed by phosphomannomutase / phosphoglucomutase: AZKH_1027.
